Reactions with no subsystem in Komagataella phaffii GS115 (part 41 of 115)
Subsystem of modelPP_Hemoglobin (edkerk/pcSecYeastSpecies), a genome-scale metabolic model of Komagataella phaffii GS115. It holds 18080 reactions and 849 genes.

8069. r_PAS_chr3_0037_subunit_degradation
   604 H2O + 604 ATP + PAS_chr3_0037_subunit => 604 H+ + 604 Phosphate + 14 L-Glutamine + 29 L-Glutamate + 604 ADP + 13 L-Methionine + 44 L-Serine + 34 L-Alanine + 24 L-Aspartate + 37 Glycine + 20 L-Asparagine + 28 L-Arginine + 3 L-Tryptophan + 14 L-Phenylalanine + 26 L-Lysine + 17 L-Tyrosine + 26 L-Threonine + 7 L-Cysteine + 41 L-Leucine + 11 L-Histidine + 28 L-Valine + 19 L-Proline + 31 L-Isoleucine  (cytoplasm)

8070. r_PAS_chr3_0040_SP_degradation
   27 H2O + 27 ATP + PAS_chr3_0040_sp => 27 H+ + 27 Phosphate + L-Glutamine + 27 ADP + L-Methionine + 2 L-Serine + 2 L-Alanine + L-Aspartate + 2 Glycine + 2 L-Phenylalanine + L-Lysine + L-Tyrosine + 2 L-Leucine + 2 L-Valine + 3 L-Proline + L-Isoleucine  (cytoplasm)

8071. r_PAS_chr3_0053_SP_degradation
   27 H2O + 27 ATP + PAS_chr3_0053_sp => 27 H+ + 27 Phosphate + L-Glutamate + 27 ADP + L-Methionine + 3 L-Serine + 2 L-Aspartate + Glycine + L-Asparagine + L-Arginine + 2 L-Phenylalanine + L-Tyrosine + 3 L-Threonine + L-Leucine + L-Proline + 3 L-Isoleucine  (cytoplasm)

8072. r_PAS_chr3_0058_subunit_degradation
   562 H2O + 562 ATP + PAS_chr3_0058_subunit => 562 H+ + 562 Phosphate + 17 L-Glutamine + 28 L-Glutamate + 562 ADP + 6 L-Methionine + 27 L-Serine + 26 L-Alanine + 26 L-Aspartate + 33 Glycine + 18 L-Asparagine + 18 L-Arginine + 6 L-Tryptophan + 18 L-Phenylalanine + 38 L-Lysine + 13 L-Tyrosine + 22 L-Threonine + 3 L-Cysteine + 39 L-Leucine + 10 L-Histidine + 36 L-Valine + 19 L-Proline + 31 L-Isoleucine  (cytoplasm)

8073. r_PAS_chr3_0059_subunit_degradation
   131 H2O + 131 ATP + PAS_chr3_0059_subunit => 131 H+ + 131 Phosphate + 3 L-Glutamine + 4 L-Glutamate + 131 ADP + 2 L-Methionine + 9 L-Serine + 9 L-Alanine + L-Aspartate + 8 Glycine + 4 L-Asparagine + 3 L-Arginine + 5 L-Phenylalanine + 12 L-Lysine + 7 L-Tyrosine + L-Threonine + 11 L-Leucine + 6 L-Histidine + 4 L-Valine + 7 L-Proline + 6 L-Isoleucine  (cytoplasm)

8074. r_PAS_chr3_0069_subunit_degradation
   817 H2O + 817 ATP + PAS_chr3_0069_subunit => 817 H+ + 817 Phosphate + 32 L-Glutamine + 37 L-Glutamate + 817 ADP + 11 L-Methionine + 56 L-Serine + 41 L-Alanine + 32 L-Aspartate + 32 Glycine + 42 L-Asparagine + 27 L-Arginine + 13 L-Tryptophan + 30 L-Phenylalanine + 42 L-Lysine + 30 L-Tyrosine + 35 L-Threonine + 4 L-Cysteine + 60 L-Leucine + 15 L-Histidine + 39 L-Valine + 30 L-Proline + 22 L-Isoleucine  (cytoplasm)

8075. r_PAS_chr3_0072_SP_degradation
   27 H2O + 27 ATP + PAS_chr3_0072_sp => 27 H+ + 27 Phosphate + L-Glutamine + 2 L-Glutamate + 27 ADP + L-Methionine + 2 L-Serine + 3 L-Alanine + Glycine + 4 L-Arginine + L-Lysine + 2 L-Threonine + L-Leucine + L-Valine + L-Proline + L-Isoleucine  (cytoplasm)

8076. r_PAS_chr3_0099_SP_degradation
   27 H2O + 27 ATP + PAS_chr3_0099_sp => 27 H+ + 27 Phosphate + L-Glutamine + 27 ADP + L-Methionine + L-Serine + 4 L-Alanine + 2 L-Aspartate + 5 Glycine + L-Asparagine + L-Lysine + 2 L-Leucine + L-Histidine + L-Valine + L-Isoleucine  (cytoplasm)

8077. r_PAS_chr3_0100_subunit_degradation
   392 H2O + 392 ATP + PAS_chr3_0100_subunit => 392 H+ + 392 Phosphate + 14 L-Glutamine + 13 L-Glutamate + 392 ADP + 7 L-Methionine + 30 L-Serine + 17 L-Alanine + 9 L-Aspartate + 28 Glycine + 10 L-Asparagine + 7 L-Arginine + 5 L-Tryptophan + 16 L-Phenylalanine + 26 L-Lysine + 15 L-Tyrosine + 20 L-Threonine + 3 L-Cysteine + 27 L-Leucine + 5 L-Histidine + 19 L-Valine + 10 L-Proline + 22 L-Isoleucine  (cytoplasm)

8078. r_PAS_chr3_0104_subunit_degradation
   236 H2O + 236 ATP + PAS_chr3_0104_subunit => 236 H+ + 236 Phosphate + 3 L-Glutamine + 12 L-Glutamate + 236 ADP + 2 L-Methionine + 13 L-Serine + 5 L-Alanine + 14 L-Aspartate + 10 Glycine + 9 L-Asparagine + 9 L-Arginine + 3 L-Tryptophan + 12 L-Phenylalanine + 12 L-Lysine + 6 L-Tyrosine + 14 L-Threonine + 13 L-Leucine + 16 L-Histidine + 11 L-Valine + 10 L-Proline + 9 L-Isoleucine  (cytoplasm)

8079. r_PAS_chr3_0107_SP_degradation
   27 H2O + 27 ATP + PAS_chr3_0107_sp => 27 H+ + 27 Phosphate + L-Glutamine + 27 ADP + L-Methionine + L-Serine + L-Alanine + L-Aspartate + 2 Glycine + L-Asparagine + L-Arginine + 2 L-Phenylalanine + L-Lysine + L-Threonine + 4 L-Leucine + L-Histidine + L-Valine + 2 L-Isoleucine  (cytoplasm)

8080. r_PAS_chr3_0124_SP_degradation
   27 H2O + 27 ATP + PAS_chr3_0124_sp => 27 H+ + 27 Phosphate + L-Glutamate + 27 ADP + L-Methionine + L-Serine + L-Alanine + L-Aspartate + 3 Glycine + L-Asparagine + L-Arginine + L-Tyrosine + L-Cysteine + 3 L-Valine + 2 L-Proline + 4 L-Isoleucine  (cytoplasm)

8081. r_PAS_chr3_0141_subunit_degradation
   764 H2O + 764 ATP + PAS_chr3_0141_subunit => 764 H+ + 764 Phosphate + 19 L-Glutamine + 33 L-Glutamate + 764 ADP + 16 L-Methionine + 34 L-Serine + 56 L-Alanine + 24 L-Aspartate + 51 Glycine + 24 L-Asparagine + 18 L-Arginine + 10 L-Tryptophan + 29 L-Phenylalanine + 27 L-Lysine + 23 L-Tyrosine + 34 L-Threonine + 12 L-Cysteine + 61 L-Leucine + 13 L-Histidine + 42 L-Valine + 18 L-Proline + 45 L-Isoleucine  (cytoplasm)

8082. r_PAS_chr3_0157_subunit_degradation
   278 H2O + 278 ATP + PAS_chr3_0157_subunit => 278 H+ + 278 Phosphate + 11 L-Glutamine + 18 L-Glutamate + 278 ADP + 8 L-Methionine + 19 L-Serine + 8 L-Alanine + 9 L-Aspartate + 9 Glycine + 10 L-Asparagine + 19 L-Arginine + 2 L-Tryptophan + 9 L-Phenylalanine + 13 L-Lysine + 7 L-Tyrosine + 10 L-Threonine + 4 L-Cysteine + 18 L-Leucine + 3 L-Histidine + 10 L-Valine + 10 L-Proline + 18 L-Isoleucine  (cytoplasm)

8083. r_PAS_chr3_0169_subunit_degradation
   408 H2O + 408 ATP + PAS_chr3_0169_subunit => 408 H+ + 408 Phosphate + 14 L-Glutamine + 25 L-Glutamate + 408 ADP + 10 L-Methionine + 13 L-Serine + 12 L-Alanine + 20 L-Aspartate + 19 Glycine + 16 L-Asparagine + 17 L-Arginine + 7 L-Tryptophan + 11 L-Phenylalanine + 22 L-Lysine + 9 L-Tyrosine + 15 L-Threonine + 3 L-Cysteine + 35 L-Leucine + 12 L-Histidine + 23 L-Valine + 12 L-Proline + 20 L-Isoleucine  (cytoplasm)

8084. r_PAS_chr3_0176_subunit_degradation
   556 H2O + 556 ATP + PAS_chr3_0176_subunit => 556 H+ + 556 Phosphate + 12 L-Glutamine + 21 L-Glutamate + 556 ADP + 10 L-Methionine + 38 L-Serine + 45 L-Alanine + 27 L-Aspartate + 37 Glycine + 24 L-Asparagine + 11 L-Arginine + 3 L-Tryptophan + 15 L-Phenylalanine + 29 L-Lysine + 10 L-Tyrosine + 29 L-Threonine + 7 L-Cysteine + 35 L-Leucine + 3 L-Histidine + 32 L-Valine + 13 L-Proline + 28 L-Isoleucine  (cytoplasm)

8085. r_PAS_chr3_0177_SP_degradation
   27 H2O + 27 ATP + PAS_chr3_0177_sp => 27 H+ + 27 Phosphate + L-Glutamate + 27 ADP + L-Methionine + L-Serine + 3 L-Alanine + L-Aspartate + 3 Glycine + L-Arginine + 2 L-Phenylalanine + 2 L-Lysine + L-Threonine + L-Histidine + L-Valine + 2 L-Proline + L-Isoleucine  (cytoplasm)

8086. r_PAS_chr3_0181_subunit_degradation
   820 H2O + 820 ATP + PAS_chr3_0181_subunit => 820 H+ + 820 Phosphate + 14 L-Glutamine + 40 L-Glutamate + 820 ADP + 17 L-Methionine + 47 L-Serine + 50 L-Alanine + 36 L-Aspartate + 44 Glycine + 24 L-Asparagine + 35 L-Arginine + 4 L-Tryptophan + 28 L-Phenylalanine + 35 L-Lysine + 15 L-Tyrosine + 35 L-Threonine + 9 L-Cysteine + 56 L-Leucine + 14 L-Histidine + 52 L-Valine + 38 L-Proline + 39 L-Isoleucine  (cytoplasm)

8087. r_PAS_chr3_0184_SP_degradation
   22 H2O + 22 ATP + PAS_chr3_0184_sp => 22 H+ + 22 Phosphate + 22 ADP + L-Methionine + Glycine + L-Phenylalanine + L-Tyrosine + L-Threonine + 6 L-Leucine + L-Histidine + 5 L-Valine  (cytoplasm)

8088. r_PAS_chr3_0198_SP_degradation
   27 H2O + 27 ATP + PAS_chr3_0198_sp => 27 H+ + 27 Phosphate + L-Glutamate + 27 ADP + L-Methionine + L-Serine + L-Alanine + L-Aspartate + Glycine + 2 L-Asparagine + 2 L-Arginine + 2 L-Tryptophan + L-Phenylalanine + 2 L-Lysine + 2 L-Leucine + 4 L-Isoleucine  (cytoplasm)

8089. r_PAS_chr3_0215_SP_degradation
   27 H2O + 27 ATP + PAS_chr3_0215_sp => 27 H+ + 27 Phosphate + 27 ADP + L-Methionine + 3 L-Serine + 2 L-Alanine + Glycine + L-Arginine + 2 L-Phenylalanine + L-Lysine + 4 L-Leucine + L-Histidine + 2 L-Valine + 3 L-Isoleucine  (cytoplasm)

8090. r_PAS_chr3_0222_SP_degradation
   27 H2O + 27 ATP + PAS_chr3_0222_sp => 27 H+ + 27 Phosphate + L-Glutamine + 27 ADP + L-Methionine + 3 L-Serine + L-Alanine + Glycine + 2 L-Asparagine + L-Arginine + 2 L-Phenylalanine + L-Threonine + L-Leucine + 2 L-Histidine + 2 L-Valine + 3 L-Proline  (cytoplasm)

8091. r_PAS_chr3_0225_subunit_degradation
   637 H2O + 637 ATP + PAS_chr3_0225_subunit => 637 H+ + 637 Phosphate + 18 L-Glutamine + 29 L-Glutamate + 637 ADP + 6 L-Methionine + 46 L-Serine + 36 L-Alanine + 27 L-Aspartate + 45 Glycine + 25 L-Asparagine + 17 L-Arginine + L-Tryptophan + 19 L-Phenylalanine + 27 L-Lysine + 11 L-Tyrosine + 21 L-Threonine + 4 L-Cysteine + 60 L-Leucine + 13 L-Histidine + 37 L-Valine + 17 L-Proline + 32 L-Isoleucine  (cytoplasm)

8092. r_PAS_chr3_0226_subunit_degradation
   663 H2O + 663 ATP + PAS_chr3_0226_subunit => 663 H+ + 663 Phosphate + 7 L-Glutamine + 21 L-Glutamate + 663 ADP + 10 L-Methionine + 58 L-Serine + 26 L-Alanine + 19 L-Aspartate + 32 Glycine + 19 L-Asparagine + 22 L-Arginine + 4 L-Tryptophan + 35 L-Phenylalanine + 19 L-Lysine + 13 L-Tyrosine + 36 L-Threonine + 6 L-Cysteine + 71 L-Leucine + 6 L-Histidine + 40 L-Valine + 21 L-Proline + 46 L-Isoleucine  (cytoplasm)

8093. r_PAS_chr3_0236_SP_degradation
   27 H2O + 27 ATP + PAS_chr3_0236_sp => 27 H+ + 27 Phosphate + 2 L-Glutamine + 27 ADP + L-Methionine + 4 L-Serine + L-Aspartate + Glycine + L-Asparagine + L-Lysine + 2 L-Tyrosine + L-Threonine + L-Leucine + L-Valine + 2 L-Proline + 3 L-Isoleucine  (cytoplasm)

8094. r_PAS_chr3_0244_subunit_degradation
   153 H2O + 153 ATP + PAS_chr3_0244_subunit => 153 H+ + 153 Phosphate + 2 L-Glutamine + 11 L-Glutamate + 153 ADP + 3 L-Methionine + 3 L-Serine + 8 L-Alanine + 8 L-Aspartate + Glycine + 9 L-Asparagine + 7 L-Arginine + L-Tryptophan + 8 L-Phenylalanine + 9 L-Lysine + 2 L-Tyrosine + 6 L-Threonine + 2 L-Cysteine + 14 L-Leucine + 3 L-Histidine + 6 L-Valine + 8 L-Proline + 8 L-Isoleucine  (cytoplasm)

8095. r_PAS_chr3_0252_SP_degradation
   27 H2O + 27 ATP + PAS_chr3_0252_sp => 27 H+ + 27 Phosphate + L-Glutamine + L-Glutamate + 27 ADP + 2 L-Methionine + 3 L-Serine + 3 L-Aspartate + Glycine + L-Arginine + L-Tryptophan + L-Lysine + 2 L-Threonine + L-Leucine + 3 L-Valine + L-Proline  (cytoplasm)

8096. r_PAS_chr3_0255_subunit_degradation
   391 H2O + 391 ATP + PAS_chr3_0255_subunit => 391 H+ + 391 Phosphate + 8 L-Glutamine + 11 L-Glutamate + 391 ADP + 6 L-Methionine + 22 L-Serine + 28 L-Alanine + 10 L-Aspartate + 30 Glycine + 15 L-Asparagine + 13 L-Arginine + 3 L-Tryptophan + 23 L-Phenylalanine + 23 L-Lysine + 8 L-Tyrosine + 20 L-Threonine + 2 L-Cysteine + 32 L-Leucine + 2 L-Histidine + 13 L-Valine + 14 L-Proline + 19 L-Isoleucine  (cytoplasm)

8097. r_PAS_chr3_0264_subunit_degradation
   486 H2O + 486 ATP + PAS_chr3_0264_subunit => 486 H+ + 486 Phosphate + 17 L-Glutamine + 17 L-Glutamate + 486 ADP + 8 L-Methionine + 39 L-Serine + 21 L-Alanine + 24 L-Aspartate + 18 Glycine + 16 L-Asparagine + 14 L-Arginine + 5 L-Tryptophan + 21 L-Phenylalanine + 28 L-Lysine + 11 L-Tyrosine + 23 L-Threonine + L-Cysteine + 33 L-Leucine + 8 L-Histidine + 23 L-Valine + 23 L-Proline + 25 L-Isoleucine  (cytoplasm)

8098. r_PAS_chr3_0271_SP_degradation
   27 H2O + 27 ATP + PAS_chr3_0271_sp => 27 H+ + 27 Phosphate + 3 L-Glutamine + 2 L-Glutamate + 27 ADP + 2 L-Methionine + L-Serine + L-Alanine + 2 L-Aspartate + Glycine + L-Arginine + L-Tryptophan + 2 L-Tyrosine + L-Threonine + L-Leucine + 2 L-Valine + L-Isoleucine  (cytoplasm)

8099. r_PAS_chr3_0282_SP_degradation
   27 H2O + 27 ATP + PAS_chr3_0282_sp => 27 H+ + 27 Phosphate + L-Glutamine + L-Glutamate + 27 ADP + L-Methionine + 3 L-Alanine + 5 Glycine + 2 L-Phenylalanine + L-Tyrosine + 2 L-Threonine + 3 L-Leucine + 2 L-Isoleucine  (cytoplasm)

8100. r_PAS_chr3_0295_subunit_degradation
   1079 H2O + 1079 ATP + PAS_chr3_0295_subunit => 1079 H+ + 1079 Phosphate + 35 L-Glutamine + 38 L-Glutamate + 1079 ADP + 14 L-Methionine + 107 L-Serine + 41 L-Alanine + 43 L-Aspartate + 63 Glycine + 40 L-Asparagine + 28 L-Arginine + 5 L-Tryptophan + 44 L-Phenylalanine + 54 L-Lysine + 21 L-Tyrosine + 41 L-Threonine + 5 L-Cysteine + 88 L-Leucine + 17 L-Histidine + 51 L-Valine + 31 L-Proline + 65 L-Isoleucine  (cytoplasm)

8101. r_PAS_chr3_0306_SP_degradation
   24 H2O + 24 ATP + PAS_chr3_0306_sp => 24 H+ + 24 Phosphate + 24 ADP + L-Methionine + 2 L-Alanine + L-Aspartate + Glycine + L-Arginine + 5 L-Phenylalanine + L-Lysine + L-Threonine + 4 L-Leucine + L-Valine + L-Isoleucine  (cytoplasm)

8102. r_PAS_chr3_0357_SP_degradation
   27 H2O + 27 ATP + PAS_chr3_0357_sp => 27 H+ + 27 Phosphate + L-Glutamine + 27 ADP + 2 L-Methionine + L-Serine + 3 L-Alanine + L-Aspartate + Glycine + L-Asparagine + L-Phenylalanine + L-Lysine + L-Tyrosine + L-Threonine + L-Cysteine + 5 L-Leucine + L-Isoleucine  (cytoplasm)

8103. r_PAS_chr3_0365_subunit_degradation
   841 H2O + 841 ATP + PAS_chr3_0365_subunit => 841 H+ + 841 Phosphate + 19 L-Glutamine + 55 L-Glutamate + 841 ADP + 10 L-Methionine + 50 L-Serine + 66 L-Alanine + 40 L-Aspartate + 45 Glycine + 33 L-Asparagine + 29 L-Arginine + L-Tryptophan + 21 L-Phenylalanine + 55 L-Lysine + 7 L-Tyrosine + 38 L-Threonine + L-Cysteine + 45 L-Leucine + 5 L-Histidine + 59 L-Valine + 24 L-Proline + 45 L-Isoleucine  (cytoplasm)

8104. r_PAS_chr3_0368_SP_degradation
   27 H2O + 27 ATP + PAS_chr3_0368_sp => 27 H+ + 27 Phosphate + 27 ADP + L-Methionine + 2 L-Serine + 2 L-Alanine + L-Aspartate + 2 L-Asparagine + 2 L-Lysine + L-Threonine + 4 L-Leucine + 3 L-Valine + 2 L-Proline + L-Isoleucine  (cytoplasm)

8105. r_PAS_chr3_0369_SP_degradation
   27 H2O + 27 ATP + PAS_chr3_0369_sp => 27 H+ + 27 Phosphate + 3 L-Glutamate + 27 ADP + L-Methionine + 4 L-Serine + L-Aspartate + 2 Glycine + L-Arginine + L-Phenylalanine + 2 L-Lysine + 2 L-Threonine + 2 L-Leucine + L-Valine + L-Isoleucine  (cytoplasm)

8106. r_PAS_chr3_0386_SP_degradation
   27 H2O + 27 ATP + PAS_chr3_0386_sp => 27 H+ + 27 Phosphate + L-Glutamate + 27 ADP + L-Methionine + L-Serine + 2 Glycine + 2 L-Asparagine + 2 L-Arginine + 2 L-Phenylalanine + L-Threonine + 4 L-Leucine + L-Valine + 4 L-Isoleucine  (cytoplasm)

8107. r_PAS_chr3_0402_subunit_degradation
   829 H2O + 829 ATP + PAS_chr3_0402_subunit => 829 H+ + 829 Phosphate + 39 L-Glutamine + 45 L-Glutamate + 829 ADP + 12 L-Methionine + 50 L-Serine + 38 L-Alanine + 42 L-Aspartate + 42 Glycine + 30 L-Asparagine + 30 L-Arginine + 3 L-Tryptophan + 15 L-Phenylalanine + 44 L-Lysine + 14 L-Tyrosine + 45 L-Threonine + 5 L-Cysteine + 62 L-Leucine + 6 L-Histidine + 46 L-Valine + 22 L-Proline + 49 L-Isoleucine  (cytoplasm)

8108. r_PAS_chr3_0408_subunit_degradation
   470 H2O + 470 ATP + PAS_chr3_0408_subunit => 470 H+ + 470 Phosphate + 11 L-Glutamine + 24 L-Glutamate + 470 ADP + 11 L-Methionine + 18 L-Serine + 23 L-Alanine + 21 L-Aspartate + 16 Glycine + 9 L-Asparagine + 24 L-Arginine + 3 L-Tryptophan + 19 L-Phenylalanine + 27 L-Lysine + 15 L-Tyrosine + 24 L-Threonine + 5 L-Cysteine + 41 L-Leucine + 16 L-Histidine + 18 L-Valine + 21 L-Proline + 17 L-Isoleucine  (cytoplasm)

8109. r_PAS_chr3_0409_SP_degradation
   27 H2O + 27 ATP + PAS_chr3_0409_sp => 27 H+ + 27 Phosphate + L-Glutamate + 27 ADP + L-Methionine + L-Serine + 4 L-Alanine + Glycine + L-Tryptophan + L-Lysine + L-Tyrosine + L-Threonine + L-Cysteine + L-Leucine + 2 L-Histidine + L-Valine + L-Proline + 3 L-Isoleucine  (cytoplasm)

8110. r_PAS_chr3_0424_subunit_degradation
   210 H2O + 210 ATP + PAS_chr3_0424_subunit => 210 H+ + 210 Phosphate + 3 L-Glutamine + 7 L-Glutamate + 210 ADP + 4 L-Methionine + 8 L-Serine + 10 L-Alanine + 7 L-Aspartate + 11 Glycine + 4 L-Asparagine + 7 L-Arginine + 3 L-Tryptophan + 10 L-Phenylalanine + 8 L-Lysine + 10 L-Tyrosine + 7 L-Threonine + 3 L-Cysteine + 19 L-Leucine + 5 L-Histidine + 12 L-Valine + 12 L-Proline + 13 L-Isoleucine  (cytoplasm)

8111. r_PAS_chr3_0425_SP_degradation
   27 H2O + 27 ATP + PAS_chr3_0425_sp => 27 H+ + 27 Phosphate + 2 L-Glutamine + 27 ADP + L-Methionine + L-Serine + L-Aspartate + Glycine + 2 L-Asparagine + 2 L-Phenylalanine + 2 L-Lysine + 2 L-Tyrosine + 2 L-Threonine + L-Leucine + 3 L-Proline + L-Isoleucine  (cytoplasm)

8112. r_PAS_chr3_0429_subunit_degradation
   396 H2O + 396 ATP + PAS_chr3_0429_subunit => 396 H+ + 396 Phosphate + 11 L-Glutamine + 11 L-Glutamate + 396 ADP + 10 L-Methionine + 28 L-Serine + 11 L-Alanine + 7 L-Aspartate + 22 Glycine + 22 L-Asparagine + 9 L-Arginine + 5 L-Tryptophan + 11 L-Phenylalanine + 20 L-Lysine + 14 L-Tyrosine + 23 L-Threonine + 3 L-Cysteine + 39 L-Leucine + 6 L-Histidine + 21 L-Valine + 13 L-Proline + 20 L-Isoleucine  (cytoplasm)

8113. r_PAS_chr3_0434_subunit_degradation
   910 H2O + 910 ATP + PAS_chr3_0434_subunit => 910 H+ + 910 Phosphate + 23 L-Glutamine + 38 L-Glutamate + 910 ADP + 8 L-Methionine + 72 L-Serine + 46 L-Alanine + 44 L-Aspartate + 42 Glycine + 44 L-Asparagine + 21 L-Arginine + 4 L-Tryptophan + 47 L-Phenylalanine + 45 L-Lysine + 30 L-Tyrosine + 40 L-Threonine + 10 L-Cysteine + 76 L-Leucine + 9 L-Histidine + 37 L-Valine + 24 L-Proline + 41 L-Isoleucine  (cytoplasm)

8114. r_PAS_chr3_0454_SP_degradation
   27 H2O + 27 ATP + PAS_chr3_0454_sp => 27 H+ + 27 Phosphate + L-Glutamine + 27 ADP + L-Methionine + 2 L-Alanine + 2 L-Aspartate + L-Asparagine + L-Arginine + 2 L-Tryptophan + 3 L-Lysine + 2 L-Tyrosine + L-Threonine + 3 L-Leucine + L-Histidine + L-Proline  (cytoplasm)

8115. r_PAS_chr3_0460_subunit_degradation
   301 H2O + 301 ATP + PAS_chr3_0460_subunit => 301 H+ + 301 Phosphate + 21 L-Glutamine + 16 L-Glutamate + 301 ADP + 2 L-Methionine + 23 L-Serine + 26 L-Alanine + 7 L-Aspartate + 9 Glycine + 9 L-Asparagine + 9 L-Arginine + 2 L-Tryptophan + 7 L-Phenylalanine + 17 L-Lysine + 4 L-Tyrosine + 11 L-Threonine + L-Cysteine + 24 L-Leucine + L-Histidine + 25 L-Valine + 5 L-Proline + 14 L-Isoleucine  (cytoplasm)

8116. r_PAS_chr3_0462_subunit_degradation
   1275 H2O + 1275 ATP + PAS_chr3_0462_subunit => 1275 H+ + 1275 Phosphate + 26 L-Glutamine + 81 L-Glutamate + 1275 ADP + 11 L-Methionine + 63 L-Serine + 67 L-Alanine + 66 L-Aspartate + 81 Glycine + 44 L-Asparagine + 39 L-Arginine + 9 L-Tryptophan + 46 L-Phenylalanine + 83 L-Lysine + 35 L-Tyrosine + 51 L-Threonine + 6 L-Cysteine + 76 L-Leucine + 20 L-Histidine + 76 L-Valine + 36 L-Proline + 66 L-Isoleucine  (cytoplasm)

8117. r_PAS_chr3_0467_SP_degradation
   27 H2O + 27 ATP + PAS_chr3_0467_sp => 27 H+ + 27 Phosphate + 2 L-Glutamine + 27 ADP + 3 L-Methionine + L-Serine + 2 L-Alanine + 2 L-Aspartate + L-Asparagine + 2 L-Arginine + L-Lysine + L-Threonine + 2 L-Valine + 2 L-Proline + 2 L-Isoleucine  (cytoplasm)

8118. r_PAS_chr3_0482_subunit_degradation
   663 H2O + 663 ATP + PAS_chr3_0482_subunit => 663 H+ + 663 Phosphate + 22 L-Glutamine + 30 L-Glutamate + 663 ADP + 8 L-Methionine + 31 L-Serine + 32 L-Alanine + 27 L-Aspartate + 32 Glycine + 21 L-Asparagine + 21 L-Arginine + 3 L-Tryptophan + 18 L-Phenylalanine + 36 L-Lysine + 23 L-Tyrosine + 31 L-Threonine + 11 L-Cysteine + 54 L-Leucine + 8 L-Histidine + 27 L-Valine + 33 L-Proline + 43 L-Isoleucine  (cytoplasm)

8119. r_PAS_chr3_0495_subunit_degradation
   1058 H2O + 1058 ATP + PAS_chr3_0495_subunit => 1058 H+ + 1058 Phosphate + 24 L-Glutamine + 36 L-Glutamate + 1058 ADP + 20 L-Methionine + 80 L-Serine + 62 L-Alanine + 37 L-Aspartate + 38 Glycine + 28 L-Asparagine + 22 L-Arginine + 13 L-Tryptophan + 41 L-Phenylalanine + 46 L-Lysine + 24 L-Tyrosine + 46 L-Threonine + 7 L-Cysteine + 101 L-Leucine + 11 L-Histidine + 59 L-Valine + 37 L-Proline + 83 L-Isoleucine  (cytoplasm)

8120. r_PAS_chr3_0507_SP_degradation
   27 H2O + 27 ATP + PAS_chr3_0507_sp => 27 H+ + 27 Phosphate + L-Glutamine + 27 ADP + L-Methionine + 8 L-Serine + L-Alanine + 2 Glycine + L-Asparagine + L-Tyrosine + 2 L-Threonine + L-Valine + 3 L-Isoleucine  (cytoplasm)

8121. r_PAS_chr3_0511_SP_degradation
   27 H2O + 27 ATP + PAS_chr3_0511_sp => 27 H+ + 27 Phosphate + L-Glutamate + 27 ADP + L-Methionine + 5 L-Serine + 2 L-Aspartate + L-Asparagine + 2 L-Arginine + L-Phenylalanine + 2 L-Lysine + 2 L-Threonine + L-Leucine + 3 L-Valine  (cytoplasm)

8122. r_PAS_chr3_0519_subunit_degradation
   718 H2O + 718 ATP + PAS_chr3_0519_subunit => 718 H+ + 718 Phosphate + 15 L-Glutamine + 10 L-Glutamate + 718 ADP + 9 L-Methionine + 61 L-Serine + 32 L-Alanine + 21 L-Aspartate + 39 Glycine + 23 L-Asparagine + 12 L-Arginine + 8 L-Tryptophan + 41 L-Phenylalanine + 25 L-Lysine + 16 L-Tyrosine + 30 L-Threonine + 3 L-Cysteine + 80 L-Leucine + 8 L-Histidine + 45 L-Valine + 19 L-Proline + 57 L-Isoleucine  (cytoplasm)

8123. r_PAS_chr3_0552_SP_degradation
   27 H2O + 27 ATP + PAS_chr3_0552_sp => 27 H+ + 27 Phosphate + 27 ADP + L-Methionine + 2 L-Alanine + Glycine + L-Arginine + L-Tyrosine + L-Threonine + 7 L-Leucine + 6 L-Valine + L-Isoleucine  (cytoplasm)

8124. r_PAS_chr3_0561_SP_degradation
   27 H2O + 27 ATP + PAS_chr3_0561_sp => 27 H+ + 27 Phosphate + 27 ADP + L-Methionine + 2 L-Serine + L-Alanine + 2 Glycine + L-Arginine + 2 L-Phenylalanine + 2 L-Lysine + 3 L-Tyrosine + L-Leucine + 2 L-Histidine + L-Valine + 2 L-Proline + L-Isoleucine  (cytoplasm)

8125. r_PAS_chr3_0568_subunit_degradation
   2265 H2O + 2265 ATP + PAS_chr3_0568_subunit => 2265 H+ + 2265 Phosphate + 82 L-Glutamine + 115 L-Glutamate + 2265 ADP + 56 L-Methionine + 160 L-Serine + 104 L-Alanine + 104 L-Aspartate + 111 Glycine + 64 L-Asparagine + 86 L-Arginine + 14 L-Tryptophan + 56 L-Phenylalanine + 91 L-Lysine + 68 L-Tyrosine + 102 L-Threonine + 20 L-Cysteine + 134 L-Leucine + 34 L-Histidine + 110 L-Valine + 133 L-Proline + 100 L-Isoleucine  (cytoplasm)

8126. r_PAS_chr3_0570_subunit_degradation
   400 H2O + 400 ATP + PAS_chr3_0570_subunit => 400 H+ + 400 Phosphate + 6 L-Glutamine + 11 L-Glutamate + 400 ADP + 14 L-Methionine + 30 L-Serine + 19 L-Alanine + 8 L-Aspartate + 14 Glycine + 10 L-Asparagine + 13 L-Arginine + L-Tryptophan + 12 L-Phenylalanine + 22 L-Lysine + 14 L-Tyrosine + 25 L-Threonine + 3 L-Cysteine + 30 L-Leucine + 7 L-Histidine + 23 L-Valine + 16 L-Proline + 31 L-Isoleucine  (cytoplasm)

8127. r_PAS_chr3_0574_subunit_degradation
   468 H2O + 468 ATP + PAS_chr3_0574_subunit => 468 H+ + 468 Phosphate + 11 L-Glutamine + 31 L-Glutamate + 468 ADP + 10 L-Methionine + 33 L-Serine + 15 L-Alanine + 24 L-Aspartate + 28 Glycine + 17 L-Asparagine + 20 L-Arginine + 9 L-Phenylalanine + 28 L-Lysine + 2 L-Tyrosine + 30 L-Threonine + 27 L-Leucine + 9 L-Histidine + 27 L-Valine + 25 L-Proline + 15 L-Isoleucine  (cytoplasm)

8128. r_PAS_chr3_0576_subunit_degradation
   709 H2O + 709 ATP + PAS_chr3_0576_subunit => 709 H+ + 709 Phosphate + 27 L-Glutamine + 35 L-Glutamate + 709 ADP + 6 L-Methionine + 38 L-Serine + 61 L-Alanine + 23 L-Aspartate + 47 Glycine + 17 L-Asparagine + 35 L-Arginine + 2 L-Tryptophan + 17 L-Phenylalanine + 31 L-Lysine + 15 L-Tyrosine + 24 L-Threonine + 3 L-Cysteine + 59 L-Leucine + 2 L-Histidine + 53 L-Valine + 24 L-Proline + 28 L-Isoleucine  (cytoplasm)

8129. r_PAS_chr3_0578_subunit_degradation
   414 H2O + 414 ATP + PAS_chr3_0578_subunit => 414 H+ + 414 Phosphate + 11 L-Glutamine + 25 L-Glutamate + 414 ADP + 8 L-Methionine + 26 L-Serine + 15 L-Alanine + 15 L-Aspartate + 22 Glycine + 10 L-Asparagine + 20 L-Arginine + 6 L-Tryptophan + 14 L-Phenylalanine + 20 L-Lysine + 9 L-Tyrosine + 18 L-Threonine + 2 L-Cysteine + 34 L-Leucine + 12 L-Histidine + 16 L-Valine + 16 L-Proline + 21 L-Isoleucine  (cytoplasm)

8130. r_PAS_chr3_0579_SP_degradation
   27 H2O + 27 ATP + PAS_chr3_0579_sp => 27 H+ + 27 Phosphate + 2 L-Glutamine + 27 ADP + L-Methionine + 2 L-Serine + 5 L-Alanine + Glycine + 3 L-Arginine + 3 L-Phenylalanine + L-Lysine + L-Leucine + L-Valine + L-Isoleucine  (cytoplasm)

8131. r_PAS_chr3_0585_subunit_degradation
   265 H2O + 265 ATP + PAS_chr3_0585_subunit => 265 H+ + 265 Phosphate + 9 L-Glutamine + 2 L-Glutamate + 265 ADP + 14 L-Methionine + 20 L-Serine + 13 L-Alanine + 11 L-Aspartate + 11 Glycine + 4 L-Asparagine + 15 L-Arginine + 4 L-Tryptophan + 7 L-Phenylalanine + 8 L-Lysine + 14 L-Tyrosine + 12 L-Threonine + 5 L-Cysteine + 10 L-Leucine + 6 L-Histidine + 17 L-Valine + 14 L-Proline + 9 L-Isoleucine  (cytoplasm)

8132. r_PAS_chr3_0597_SP_degradation
   27 H2O + 27 ATP + PAS_chr3_0597_sp => 27 H+ + 27 Phosphate + 2 L-Glutamine + L-Glutamate + 27 ADP + L-Methionine + 3 L-Alanine + L-Asparagine + L-Arginine + 2 L-Threonine + 2 L-Leucine + 2 L-Histidine + 2 L-Valine + 3 L-Proline + L-Isoleucine  (cytoplasm)

8133. r_PAS_chr3_0602_SP_degradation
   27 H2O + 27 ATP + PAS_chr3_0602_sp => 27 H+ + 27 Phosphate + L-Glutamate + 27 ADP + L-Methionine + 2 L-Serine + 2 L-Aspartate + Glycine + L-Tryptophan + 4 L-Phenylalanine + L-Lysine + L-Threonine + 2 L-Leucine + 2 L-Proline + 3 L-Isoleucine  (cytoplasm)

8134. r_PAS_chr3_0615_subunit_degradation
   197 H2O + 197 ATP + PAS_chr3_0615_subunit => 197 H+ + 197 Phosphate + 8 L-Glutamine + 10 L-Glutamate + 197 ADP + 3 L-Methionine + 13 L-Serine + 12 L-Alanine + 6 L-Aspartate + 7 Glycine + 6 L-Asparagine + 11 L-Arginine + 6 L-Tryptophan + 6 L-Phenylalanine + 13 L-Lysine + 6 L-Tyrosine + 10 L-Threonine + 12 L-Leucine + L-Histidine + 6 L-Valine + 7 L-Proline + 10 L-Isoleucine  (cytoplasm)

8135. r_PAS_chr3_0619_subunit_degradation
   274 H2O + 274 ATP + PAS_chr3_0619_subunit => 274 H+ + 274 Phosphate + 8 L-Glutamine + 19 L-Glutamate + 274 ADP + 4 L-Methionine + 10 L-Serine + 18 L-Alanine + 8 L-Aspartate + 10 Glycine + 4 L-Asparagine + 18 L-Arginine + 2 L-Tryptophan + 6 L-Phenylalanine + 12 L-Lysine + 15 L-Tyrosine + 15 L-Threonine + 10 L-Cysteine + 16 L-Leucine + L-Histidine + 6 L-Valine + 14 L-Proline + 16 L-Isoleucine  (cytoplasm)

8136. r_PAS_chr3_0620_SP_degradation
   27 H2O + 27 ATP + PAS_chr3_0620_sp => 27 H+ + 27 Phosphate + 3 L-Glutamine + 27 ADP + L-Methionine + Glycine + L-Arginine + L-Tryptophan + L-Phenylalanine + L-Lysine + 2 L-Threonine + 4 L-Leucine + 3 L-Valine + 3 L-Isoleucine  (cytoplasm)

8137. r_PAS_chr3_0623_subunit_degradation
   444 H2O + 444 ATP + PAS_chr3_0623_subunit => 444 H+ + 444 Phosphate + 18 L-Glutamine + 21 L-Glutamate + 444 ADP + 8 L-Methionine + 34 L-Serine + 31 L-Alanine + 17 L-Aspartate + 18 Glycine + 11 L-Asparagine + 14 L-Arginine + 2 L-Tryptophan + 18 L-Phenylalanine + 22 L-Lysine + 6 L-Tyrosine + 19 L-Threonine + 3 L-Cysteine + 30 L-Leucine + 8 L-Histidine + 23 L-Valine + 13 L-Proline + 27 L-Isoleucine  (cytoplasm)

8138. r_PAS_chr3_0631_subunit_degradation
   449 H2O + 449 ATP + PAS_chr3_0631_subunit => 449 H+ + 449 Phosphate + 15 L-Glutamine + 17 L-Glutamate + 449 ADP + 8 L-Methionine + 30 L-Serine + 12 L-Alanine + 16 L-Aspartate + 24 Glycine + 18 L-Asparagine + 19 L-Arginine + 4 L-Tryptophan + 20 L-Phenylalanine + 22 L-Lysine + 17 L-Tyrosine + 24 L-Threonine + 6 L-Cysteine + 36 L-Leucine + 9 L-Histidine + 19 L-Valine + 16 L-Proline + 15 L-Isoleucine  (cytoplasm)

8139. r_PAS_chr3_0647_subunit_degradation
   634 H2O + 634 ATP + PAS_chr3_0647_subunit => 634 H+ + 634 Phosphate + 23 L-Glutamine + 33 L-Glutamate + 634 ADP + 11 L-Methionine + 41 L-Serine + 46 L-Alanine + 18 L-Aspartate + 38 Glycine + 28 L-Asparagine + 19 L-Arginine + 2 L-Tryptophan + 21 L-Phenylalanine + 29 L-Lysine + 6 L-Tyrosine + 31 L-Threonine + 3 L-Cysteine + 46 L-Leucine + 10 L-Histidine + 35 L-Valine + 22 L-Proline + 27 L-Isoleucine  (cytoplasm)

8140. r_PAS_chr3_0649_SP_degradation
   27 H2O + 27 ATP + PAS_chr3_0649_sp => 27 H+ + 27 Phosphate + 2 L-Glutamate + 27 ADP + L-Methionine + 2 L-Serine + L-Alanine + L-Aspartate + Glycine + 2 L-Asparagine + 2 L-Arginine + 2 L-Phenylalanine + 2 L-Lysine + 2 L-Leucine + L-Histidine + L-Valine + L-Proline  (cytoplasm)

8141. r_PAS_chr3_0651_subunit_degradation
   536 H2O + 536 ATP + PAS_chr3_0651_subunit => 536 H+ + 536 Phosphate + 17 L-Glutamine + 29 L-Glutamate + 536 ADP + 5 L-Methionine + 40 L-Serine + 25 L-Alanine + 24 L-Aspartate + 19 Glycine + 16 L-Asparagine + 23 L-Arginine + 2 L-Tryptophan + 13 L-Phenylalanine + 37 L-Lysine + 14 L-Tyrosine + 18 L-Threonine + 2 L-Cysteine + 53 L-Leucine + 9 L-Histidine + 23 L-Valine + 20 L-Proline + 25 L-Isoleucine  (cytoplasm)

8142. r_PAS_chr3_0659_subunit_degradation
   1030 H2O + 1030 ATP + PAS_chr3_0659_subunit => 1030 H+ + 1030 Phosphate + 27 L-Glutamine + 52 L-Glutamate + 1030 ADP + 22 L-Methionine + 49 L-Serine + 67 L-Alanine + 38 L-Aspartate + 74 Glycine + 47 L-Asparagine + 30 L-Arginine + 9 L-Tryptophan + 32 L-Phenylalanine + 50 L-Lysine + 17 L-Tyrosine + 55 L-Threonine + 10 L-Cysteine + 69 L-Leucine + 13 L-Histidine + 41 L-Valine + 42 L-Proline + 50 L-Isoleucine  (cytoplasm)

8143. r_PAS_chr3_0674_SP_degradation
   27 H2O + 27 ATP + PAS_chr3_0674_sp => 27 H+ + 27 Phosphate + L-Glutamate + 27 ADP + L-Methionine + L-Serine + 2 Glycine + L-Asparagine + L-Arginine + 3 L-Phenylalanine + 3 L-Lysine + L-Cysteine + 4 L-Leucine + L-Histidine + L-Valine + L-Isoleucine  (cytoplasm)

8144. r_PAS_chr3_0703_subunit_degradation
   1315 H2O + 1315 ATP + PAS_chr3_0703_subunit => 1315 H+ + 1315 Phosphate + 35 L-Glutamine + 70 L-Glutamate + 1315 ADP + 25 L-Methionine + 74 L-Serine + 61 L-Alanine + 57 L-Aspartate + 47 Glycine + 52 L-Asparagine + 42 L-Arginine + 22 L-Tryptophan + 44 L-Phenylalanine + 86 L-Lysine + 35 L-Tyrosine + 62 L-Threonine + 14 L-Cysteine + 100 L-Leucine + 20 L-Histidine + 49 L-Valine + 49 L-Proline + 69 L-Isoleucine  (cytoplasm)

8145. r_PAS_chr3_0707_subunit_degradation
   404 H2O + 404 ATP + PAS_chr3_0707_subunit => 404 H+ + 404 Phosphate + 11 L-Glutamine + 32 L-Glutamate + 404 ADP + 3 L-Methionine + 30 L-Serine + 11 L-Alanine + 26 L-Aspartate + 18 Glycine + 17 L-Asparagine + 11 L-Arginine + 5 L-Tryptophan + 14 L-Phenylalanine + 20 L-Lysine + 11 L-Tyrosine + 18 L-Threonine + 3 L-Cysteine + 20 L-Leucine + 8 L-Histidine + 22 L-Valine + 16 L-Proline + 16 L-Isoleucine  (cytoplasm)

8146. r_PAS_chr3_0733_SP_degradation
   27 H2O + 27 ATP + PAS_chr3_0733_sp => 27 H+ + 27 Phosphate + L-Glutamine + 2 L-Glutamate + 27 ADP + L-Methionine + 2 L-Serine + 2 L-Alanine + 3 L-Aspartate + L-Asparagine + 3 L-Lysine + L-Threonine + L-Leucine + 2 L-Proline + 2 L-Isoleucine  (cytoplasm)

8147. r_PAS_chr3_0735_SP_degradation
   27 H2O + 27 ATP + PAS_chr3_0735_sp => 27 H+ + 27 Phosphate + 2 L-Glutamine + 27 ADP + L-Methionine + 2 L-Serine + 2 L-Alanine + L-Arginine + L-Phenylalanine + L-Tyrosine + 2 L-Threonine + 4 L-Leucine + 2 L-Valine + 2 L-Proline + L-Isoleucine  (cytoplasm)

8148. r_PAS_chr3_0741_SP_degradation
   20 H2O + 20 ATP + PAS_chr3_0741_sp => 20 H+ + 20 Phosphate + 20 ADP + L-Methionine + 2 L-Serine + 2 Glycine + 3 L-Phenylalanine + L-Lysine + 3 L-Leucine + L-Valine + 3 L-Isoleucine  (cytoplasm)

8149. r_PAS_chr3_0756_SP_degradation
   27 H2O + 27 ATP + PAS_chr3_0756_sp => 27 H+ + 27 Phosphate + L-Glutamine + 27 ADP + L-Methionine + L-Serine + 4 L-Alanine + 2 L-Aspartate + 2 Glycine + L-Arginine + L-Lysine + 2 L-Threonine + L-Leucine + L-Histidine + 4 L-Valine  (cytoplasm)

8150. r_PAS_chr3_0763_SP_degradation
   27 H2O + 27 ATP + PAS_chr3_0763_sp => 27 H+ + 27 Phosphate + 2 L-Glutamine + 3 L-Glutamate + 27 ADP + L-Methionine + 4 L-Alanine + 3 L-Aspartate + Glycine + L-Asparagine + L-Lysine + 3 L-Proline + 2 L-Isoleucine  (cytoplasm)

8151. r_PAS_chr3_0765_subunit_degradation
   819 H2O + 819 ATP + PAS_chr3_0765_subunit => 819 H+ + 819 Phosphate + 21 L-Glutamine + 33 L-Glutamate + 819 ADP + 8 L-Methionine + 54 L-Serine + 23 L-Alanine + 40 L-Aspartate + 25 Glycine + 34 L-Asparagine + 27 L-Arginine + 6 L-Tryptophan + 32 L-Phenylalanine + 46 L-Lysine + 21 L-Tyrosine + 37 L-Threonine + 13 L-Cysteine + 69 L-Leucine + 17 L-Histidine + 32 L-Valine + 37 L-Proline + 56 L-Isoleucine  (cytoplasm)

8152. r_PAS_chr3_0769_SP_degradation
   27 H2O + 27 ATP + PAS_chr3_0769_sp => 27 H+ + 27 Phosphate + L-Glutamate + 27 ADP + 2 L-Methionine + L-Serine + 2 L-Alanine + 2 L-Aspartate + Glycine + 2 L-Asparagine + L-Tyrosine + L-Threonine + 3 L-Leucine + L-Valine + 3 L-Proline + L-Isoleucine  (cytoplasm)

8153. r_PAS_chr3_0799_subunit_degradation
   1485 H2O + 1485 ATP + PAS_chr3_0799_subunit => 1485 H+ + 1485 Phosphate + 36 L-Glutamine + 96 L-Glutamate + 1485 ADP + 17 L-Methionine + 78 L-Serine + 106 L-Alanine + 57 L-Aspartate + 77 Glycine + 50 L-Asparagine + 50 L-Arginine + 10 L-Tryptophan + 46 L-Phenylalanine + 69 L-Lysine + 37 L-Tyrosine + 58 L-Threonine + 7 L-Cysteine + 106 L-Leucine + 20 L-Histidine + 95 L-Valine + 52 L-Proline + 77 L-Isoleucine  (cytoplasm)

8154. r_PAS_chr3_0808_subunit_degradation
   626 H2O + 626 ATP + PAS_chr3_0808_subunit => 626 H+ + 626 Phosphate + 14 L-Glutamine + 37 L-Glutamate + 626 ADP + 16 L-Methionine + 24 L-Serine + 37 L-Alanine + 32 L-Aspartate + 36 Glycine + 12 L-Asparagine + 34 L-Arginine + 6 L-Tryptophan + 24 L-Phenylalanine + 24 L-Lysine + 20 L-Tyrosine + 21 L-Threonine + 4 L-Cysteine + 46 L-Leucine + 17 L-Histidine + 32 L-Valine + 24 L-Proline + 23 L-Isoleucine  (cytoplasm)

8155. r_PAS_chr3_0819_subunit_degradation
   187 H2O + 187 ATP + PAS_chr3_0819_subunit => 187 H+ + 187 Phosphate + 11 L-Glutamine + 6 L-Glutamate + 187 ADP + 2 L-Methionine + 15 L-Serine + 13 L-Alanine + 2 L-Aspartate + 10 Glycine + 6 L-Asparagine + 5 L-Arginine + L-Tryptophan + 5 L-Phenylalanine + 13 L-Lysine + 7 L-Tyrosine + 9 L-Threonine + 11 L-Leucine + 2 L-Histidine + 13 L-Valine + 5 L-Proline + 9 L-Isoleucine  (cytoplasm)

8156. r_PAS_chr3_0821_SP_degradation
   27 H2O + 27 ATP + PAS_chr3_0821_sp => 27 H+ + 27 Phosphate + 27 ADP + L-Methionine + 4 L-Serine + Glycine + L-Tryptophan + 2 L-Phenylalanine + 2 L-Tyrosine + 3 L-Threonine + 4 L-Leucine + 2 L-Valine + L-Proline  (cytoplasm)

8157. r_PAS_chr3_0822_SP_degradation
   27 H2O + 27 ATP + PAS_chr3_0822_sp => 27 H+ + 27 Phosphate + 2 L-Glutamine + 27 ADP + L-Methionine + L-Serine + L-Alanine + L-Aspartate + L-Asparagine + L-Arginine + L-Tryptophan + 3 L-Lysine + 6 L-Leucine + L-Histidine + L-Proline + L-Isoleucine  (cytoplasm)

8158. r_PAS_chr3_0824_subunit_degradation
   187 H2O + 187 ATP + PAS_chr3_0824_subunit => 187 H+ + 187 Phosphate + 5 L-Glutamine + 18 L-Glutamate + 187 ADP + 2 L-Methionine + 9 L-Serine + 13 L-Alanine + 7 L-Aspartate + 4 Glycine + 5 L-Asparagine + 12 L-Arginine + 8 L-Phenylalanine + 8 L-Lysine + 8 L-Tyrosine + 6 L-Threonine + 2 L-Cysteine + 12 L-Leucine + 3 L-Histidine + 12 L-Valine + 5 L-Proline + 6 L-Isoleucine  (cytoplasm)

8159. r_PAS_chr3_0831_subunit_degradation
   416 H2O + 416 ATP + PAS_chr3_0831_subunit => 416 H+ + 416 Phosphate + 16 L-Glutamine + 15 L-Glutamate + 416 ADP + 6 L-Methionine + 21 L-Serine + 30 L-Alanine + 9 L-Aspartate + 38 Glycine + 14 L-Asparagine + 9 L-Arginine + 10 L-Phenylalanine + 20 L-Lysine + 5 L-Tyrosine + 19 L-Threonine + 4 L-Cysteine + 21 L-Leucine + 6 L-Histidine + 28 L-Valine + 18 L-Proline + 32 L-Isoleucine  (cytoplasm)

8160. r_PAS_chr3_0845_subunit_degradation
   520 H2O + 520 ATP + PAS_chr3_0845_subunit => 520 H+ + 520 Phosphate + 12 L-Glutamine + 25 L-Glutamate + 520 ADP + 9 L-Methionine + 28 L-Serine + 20 L-Alanine + 26 L-Aspartate + 23 Glycine + 17 L-Asparagine + 27 L-Arginine + 10 L-Tryptophan + 25 L-Phenylalanine + 30 L-Lysine + 12 L-Tyrosine + 10 L-Threonine + 6 L-Cysteine + 32 L-Leucine + 8 L-Histidine + 29 L-Valine + 31 L-Proline + 21 L-Isoleucine  (cytoplasm)

8161. r_PAS_chr3_0859_SP_degradation
   27 H2O + 27 ATP + PAS_chr3_0859_sp => 27 H+ + 27 Phosphate + 2 L-Glutamine + L-Glutamate + 27 ADP + L-Methionine + 2 L-Serine + 2 L-Alanine + 2 L-Aspartate + 2 L-Asparagine + 2 L-Arginine + L-Phenylalanine + L-Lysine + 3 L-Leucine + 2 L-Valine  (cytoplasm)

8162. r_PAS_chr3_0868_subunit_degradation
   458 H2O + 458 ATP + PAS_chr3_0868_subunit => 458 H+ + 458 Phosphate + 11 L-Glutamine + 21 L-Glutamate + 458 ADP + 8 L-Methionine + 28 L-Serine + 23 L-Alanine + 17 L-Aspartate + 36 Glycine + 20 L-Asparagine + 11 L-Arginine + 2 L-Tryptophan + 11 L-Phenylalanine + 24 L-Lysine + 14 L-Tyrosine + 22 L-Threonine + 2 L-Cysteine + 41 L-Leucine + 6 L-Histidine + 23 L-Valine + 11 L-Proline + 23 L-Isoleucine  (cytoplasm)

8163. r_PAS_chr3_0882_SP_degradation
   33 H2O + 33 ATP + PAS_chr3_0882_sp => 33 H+ + 33 Phosphate + L-Glutamate + 33 ADP + L-Methionine + 3 L-Serine + L-Asparagine + 2 L-Arginine + 2 L-Tryptophan + 2 L-Phenylalanine + 2 L-Tyrosine + 4 L-Leucine + L-Histidine + L-Valine + 2 L-Proline + 4 L-Isoleucine  (cytoplasm)

8164. r_PAS_chr3_0891_SP_degradation
   27 H2O + 27 ATP + PAS_chr3_0891_sp => 27 H+ + 27 Phosphate + L-Glutamine + 2 L-Glutamate + 27 ADP + L-Methionine + 4 L-Serine + L-Aspartate + Glycine + 2 L-Arginine + 2 L-Tyrosine + L-Cysteine + 2 L-Leucine + L-Valine + L-Proline + 2 L-Isoleucine  (cytoplasm)

8165. r_PAS_chr3_0906_subunit_degradation
   315 H2O + 315 ATP + PAS_chr3_0906_subunit => 315 H+ + 315 Phosphate + 6 L-Glutamine + 17 L-Glutamate + 315 ADP + 4 L-Methionine + 18 L-Serine + 18 L-Alanine + 14 L-Aspartate + 15 Glycine + 7 L-Asparagine + 14 L-Arginine + 3 L-Tryptophan + 15 L-Phenylalanine + 17 L-Lysine + 6 L-Tyrosine + 17 L-Threonine + L-Cysteine + 16 L-Leucine + 4 L-Histidine + 16 L-Valine + 14 L-Proline + 22 L-Isoleucine  (cytoplasm)

8166. r_PAS_chr3_0907_SP_degradation
   27 H2O + 27 ATP + PAS_chr3_0907_sp => 27 H+ + 27 Phosphate + L-Glutamine + 27 ADP + L-Methionine + 2 L-Alanine + 2 L-Arginine + 4 L-Phenylalanine + L-Tyrosine + 2 L-Leucine + 3 L-Valine + 3 L-Proline + 2 L-Isoleucine  (cytoplasm)

8167. r_PAS_chr3_0911_SP_degradation
   27 H2O + 27 ATP + PAS_chr3_0911_sp => 27 H+ + 27 Phosphate + 27 ADP + L-Methionine + 2 L-Serine + 3 Glycine + L-Asparagine + L-Tryptophan + L-Phenylalanine + L-Lysine + L-Tyrosine + 2 L-Threonine + 3 L-Histidine + 3 L-Proline + 2 L-Isoleucine  (cytoplasm)

8168. r_PAS_chr3_0916_SP_degradation
   27 H2O + 27 ATP + PAS_chr3_0916_sp => 27 H+ + 27 Phosphate + 27 ADP + L-Methionine + 4 L-Serine + 4 L-Alanine + L-Aspartate + Glycine + L-Asparagine + L-Phenylalanine + 2 L-Lysine + L-Threonine + 2 L-Leucine + L-Valine + L-Proline + L-Isoleucine  (cytoplasm)

8169. r_PAS_chr3_0922_SP_degradation
   27 H2O + 27 ATP + PAS_chr3_0922_sp => 27 H+ + 27 Phosphate + L-Glutamine + 27 ADP + 2 L-Methionine + L-Serine + 2 L-Alanine + 2 L-Asparagine + L-Arginine + L-Tryptophan + L-Phenylalanine + L-Lysine + 2 L-Tyrosine + 3 L-Threonine + L-Leucine + 2 L-Histidine + L-Isoleucine  (cytoplasm)